One subsystem of Path2Models BMID000000142246, a genome-scale metabolic model of Bibersteinia trehalosi USDA-ARS-USMARC-192: 2 reactions and 2 genes.
The model assigns no subsystems; reactions are grouped by the KEGG pathway of their KEGG reaction, so a group may be only a fragment of its pathway. Arrows are two-way because the pipeline did not curate directions.

1. Acetyl-CoA:acetyl-CoA C-acetyltransferase, EC 2.3.1.16, 2.3.1.9
   CoA + acetoacetyl-CoA(4-) <-> 2 acetyl-CoA(4-)  (intracellular)
   Genes: WQG_8670

2. (R)-3-Hydroxybutanoate:NAD+ oxidoreductase, EC 1.1.1.30
   (R)-3-hydroxybutanoate + NAD(+) <-> H(+) + NADH(2-) + acetoacetate  (intracellular)
   Genes: WQG_8680

Genes: WQG_8670, WQG_8680

Subsystem: Synthesis and degradation of ketone bodies